AGORA2 Escherichia coli CUMT8: Xenobiotics metabolism
Organism: Escherichia coli CUMT8
35 reactions and 39 genes.

- 2-Aryl-2-methylmalonate + H+ ⇌ 2-Arylpropionate + CO2 in the cytosol. 2-Aryl-2-methylmalonate carboxy-lyase, encoded by ECMT8_RS07855 or WP_001283499.1.
- Aldophosphamide + H+ + NADH ⇌ Alcophosphamide + NAD+ in the cytosol. alcophosphamide:NAD+ oxidoreductase, encoded by ECMT8_RS05515 or ECMT8_RS15860 or WP_001389176.1 or ECMT8_RS03065 or ECMT8_RS12695 or ECMT8_RS13675 or WP_001345756.1.
- H2O + NAD+ + o-Formylbenzoic acid ⇌ 2 H+ + NADH + Phthalate in the cytosol. 2-carboxybenzaldehyde dehydrogenase, encoded by ECMT8_RS14430 or WP_000799956.1 or WP_001289165.1.
- Cyclohexylamine + H2O + O2 → Cyclohexanone + Hydrogen peroxide + Ammonium in the cytosol. Cyclohexylamine:oxygen oxidoreductase (deaminating), encoded by WP_001094499.1 or ECMT8_RS06900.
- (1-Hydroxycyclohexan-1-yl)acetyl-CoA ⇌ Acetyl-CoA + Cyclohexanone + H+ in the cytosol. (1-Hydroxycyclohexan-1-yl)acetyl-CoA cyclohexanone-lyase, encoded by WP_001013499.1 or ECMT8_RS15985.
- cis-3-Chloro-2-propene-1-ol + NAD+ ⇌ cis-3-Chloroallyl aldehyde + H+ + NADH in the cytosol. cis-3-Chloro-2-propene-1-ol:NAD+ oxidoreductase, encoded by ECMT8_RS13675 or ECMT8_RS12695 or WP_001345756.1 or ECMT8_RS15860 or ECMT8_RS05515 or ECMT8_RS03065 or WP_001389176.1.
- Cephalosporin C + H2O ⇌ Acetate + Deacetylcephalosporin C + H+ in the cytosol. Cephalosporin-C acetylhdrolase, encoded by WP_001307486.1.
- 3,4-Dichloroaniline + Malonyl-CoA ⇌ N-(3,4-Dichlorophenyl)-malonamate + CoA in the cytosol. Malonyl-CoA:3,4-dichloroaniline N-malonyltransferase, encoded by WP_000187896.1 or ECMT8_RS12770.
- Dichloromethane + H2O ⇌ 2 Hydrochloric Acid + formaldehyde in the cytosol. Dichloromethane chloride-lyase (chloride-hydrolysing), encoded by ECMT8_RS22305 or WP_000281680.1 or ECMT8_RS20355.
- formaldehyde + Mycothiol + NAD+ ⇌ H+ + NADH + S-Formylmycothiol in the cytosol. formaldehyde:NAD+ oxidoreductase (mycothiol-formylating), encoded by WP_001289165.1 or ECMT8_RS14430 or WP_000799956.1.
- 5,6-Dihydro-5-fluorouracil + H2O ⇌ alpha-Fluoro-beta-ureidopropionic acid + H+ in the cytosol. 5,6-dihydro-5-fluorouracil amidohydrolase, encoded by ECMT8_RS06070.
- 5-Deoxy-5-fluorocytidine + H2O + H+ ⇌ 5-Deoxy-5-fluorouridine + Ammonium in the cytosol. 5-deoxy-5-fluorocytidine aminohydrolase, encoded by ECMT8_RS16830.
- H2O + N-Formimino-L-aspartate ⇌ N-Formyl-L-aspartate + Ammonium in the cytosol. N-Formimino-L-aspartate iminohydrolase, encoded by ECMT8_RS16765.
- 5-Fluorodeoxyuridine + ATP ⇌ 5-Fluorodeoxyuridine monophosphate + ADP in the cytosol. ATP:5-fluorodeoxyuridine 5-phosphotransferase, encoded by WP_001173673.1.
- 5-Fluorouridine + ATP ⇌ 5-Fluorouridine monophosphate + ADP in the cytosol. ATP:5-fluorouridine 5-phosphotransferase, encoded by WP_000808376.1 or ECMT8_RS18980.
- 5-Fluorouracil + H+ + 5-Phospho-alpha-D-ribose 1-diphosphate ⇌ 5-Fluorouridine monophosphate + Diphosphate in the cytosol. 5-fluorouridine monophosphate:diphosphate phospho-alpha-D-ribosyl-transferase, encoded by ECMT8_RS08390 or WP_000334220.1.
- ATP + Guanidinoethyl methyl phosphate ⇌ ADP + H+ + N-Phosphoguanidinoethyl methyl phosphate in the cytosol. ATP:guanidinoethyyl-methyl-phosphate phosphotransferase, encoded by WP_000529576.1 or ECMT8_RS07275.
- 4-Hydroxybenzoylformate + H+ ⇌ 4-Hydroxybenzaldehyde (iJN746) + CO2 in the cytosol. 4-Hydroxybenzoylformate carboxy-lyase, encoded by ECMT8_RS11010.
- Chloral Hydrate + H+ + NADH → Trichloroethanol + H2O + NAD+ in the cytosol. Trichloroethanol:NAD+ Oxidoreductase (EC 1.1.1.1), encoded by WP_001345756.1 or ECMT8_RS13675 or ECMT8_RS12695 or WP_001389176.1 or ECMT8_RS03065 or ECMT8_RS05515 or ECMT8_RS15860. KEGG R07105.
- 2-Hydroxy-4-hydroxymethyl-benzaldehyde + H2O + NAD+ ⇌ 4-Hydroxymethylsalicylate + 2 H+ + NADH in the cytosol. 4-Hydroxymethylsalicylaldehyde: NAD+ Oxidoreductase, encoded by WP_000799956.1 or ECMT8_RS14430 or WP_001289165.1.
- 1-Hydroxy-2-naphthaldehyde + H2O + NAD+ ⇌ 1-Hydroxy-2-naphthoate + 2 H+ + NADH in the cytosol. 1-Hydroxy-2-naphthaldehyde: NAD+ Oxidoreductase, encoded by WP_000799956.1 or ECMT8_RS14430 or WP_001289165.1.
- 6-Oxo-2-hydroxycyclohexane-1-carboxyl-CoA + H2O ⇌ 3-Hydroxypimelyl-CoA + H+ in the cytosol. 2-hydroxy-6-oxocyclohexane-1-carbonyl-CoA hydrolase (decyclizing), encoded by ECMT8_RS16000 or ECMT8_RS09135.
- 4-Hydroxy-5-phenyltetrahydro-1,3-oxazin-2-one + NAD+ ⇌ 5-Phenyl-1,3-oxazinane-2,4-dione + H+ + NADH in the cytosol. 4-hydroxy-5-phenyltetrahydro-1,3-oxazin-2-one:NAD+ oxidoreductase, encoded by WP_001345756.1 or ECMT8_RS13675 or ECMT8_RS12695 or WP_001389176.1 or ECMT8_RS03065 or ECMT8_RS05515 or ECMT8_RS15860.
- 3-Isopropylbut-3-enoyl-CoA + H2O ⇌ 3-Isopropylbut-3-enoic acid + CoA + 2 H+ in the cytosol. 3-Isopropylbut-3-enoyl-CoA thioesterase, encoded by ECMT8_RS09135 or ECMT8_RS16000.
- 2-Oxocyclohexane-1-carbonyl-CoA + H2O ⇌ 2 H+ + Pimeloyl-CoA in the cytosol. 2-Ketocyclohexane-1-carboxyl-CoA Hydrolase, encoded by ECMT8_RS09135 or ECMT8_RS16000.
- ATP + Deoxy-5-methylcytidylate ⇌ 5-Methyldeoxycytidine diphosphate + ADP in the cytosol. ATP:5-methyldeoxycytidine-5-phosphate phosphotransferase, encoded by WP_000224573.1.
- H2O + 2-Hydroxy-3-methylbenzaldehyde + NAD+ ⇌ 3-Methylsalicylate + 2 H+ + NADH in the cytosol. 3-Methylsalicylaldehyde: NAD+ Oxidoreductase, encoded by WP_001289165.1 or WP_000799956.1 or ECMT8_RS14430.
- 1-Naphthaldehyde + H2O + NAD+ ⇌ alpha-Naphthoic acid + 2 H+ + NADH in the cytosol. 1-Naphthaldehyde: NAD+ Oxidoreductase, encoded by WP_000799956.1 or ECMT8_RS14430 or WP_001289165.1.
- 2-Naphthaldehyde + H2O + NAD+ ⇌ beta-Naphthoic acid + 2 H+ + NADH in the cytosol. 2-Naphthaldehyde: NAD+ Oxidoreductase, encoded by WP_001289165.1 or WP_000799956.1 or ECMT8_RS14430.
- H2O + Penicillin ⇌ H+ + Penicilloic acid in the cytosol. Penicillin hydrolase, encoded by ECMT8_RS06070.
- H2O + Penicillin G → Benzylpenicilloic acid + H+ in the cytosol. Penicillin G Hydrolase, encoded by ECMT8_RS06070.
- 2-Phenyl-1,3-propanediol monocarbamate + NAD+ ⇌ 3-Carbamoyl-2-phenylpropionaldehyde + H+ + NADH in the cytosol. 2-phenyl-1,3-propanediol monocarbamate:NAD+ oxidoreductase, encoded by ECMT8_RS12695 or ECMT8_RS13675 or WP_001345756.1 or ECMT8_RS05515 or ECMT8_RS15860 or WP_001389176.1 or ECMT8_RS03065.
- NAD+ + trans-3-Chloro-2-propene-1-ol ⇌ H+ + NADH + trans-3-Chloroallyl aldehyde in the cytosol. trans-3-Chloro-2-propene-1-ol:NAD+ oxidoreductase, encoded by ECMT8_RS13675 or ECMT8_RS12695 or WP_001345756.1 or ECMT8_RS05515 or ECMT8_RS15860 or WP_001389176.1 or ECMT8_RS03065.
- 6-Thioinosine 5-monophosphate + H2O + NAD+ ⇌ 6-Thioxanthine 5-monophosphate + H+ + NADH in the cytosol. 6-thioinosine 5-monophosphate:NAD+ oxidoreductase, encoded by WP_001299507.1.
- ATP + Viomycin ⇌ ADP + H+ + O-Phosphoviomycin in the cytosol. ATP:viomycin O-phosphotransferase, encoded by ECMT8_RS06600 or WP_000002907.1.

Genes: ECMT8_RS07855, WP_001283499.1, ECMT8_RS05515, ECMT8_RS15860, WP_001389176.1, ECMT8_RS03065, ECMT8_RS12695, ECMT8_RS13675, WP_001345756.1, ECMT8_RS14430, WP_000799956.1, WP_001289165.1, WP_001094499.1, ECMT8_RS06900, WP_001307486.1, WP_000187896.1, ECMT8_RS12770, ECMT8_RS22305, WP_000281680.1, ECMT8_RS20355, ECMT8_RS06070, ECMT8_RS16830, ECMT8_RS16765, WP_001173673.1, WP_000808376.1, ECMT8_RS18980, ECMT8_RS08390, WP_000334220.1, WP_000529576.1, ECMT8_RS07275, ECMT8_RS11010, WP_001013499.1, ECMT8_RS15985, ECMT8_RS16000, ECMT8_RS09135, WP_000224573.1, WP_001299507.1, ECMT8_RS06600, WP_000002907.1